A KEGG organism pathway
Organism: Salmonella enterica subsp. enterica serovar Newport SL254 (Prokaryotes > Bacteria > Enterobacteria > Salmonella)
The steps and any description are KEGG's general ones. This genome's genes are matched to them by orthology.

Reactions:
- 3-Hydroxyanthranilate => Cinnavalininate. 2 3-Hydroxyanthranilate + 4 Oxygen <=> Cinnavalininate + 2 Superoxide + 2 Hydrogen peroxide + 2 H+ (R02670, EC 1.11.1.21, 1.11.1.6). Catalysed by catalase: SNSL254_A1432; catalase-peroxidase: katG (SNSL254_A4438).
- Indolepyruvate => Indole-3-acetaldehyde. Indolepyruvate <=> Indole-3-acetaldehyde + CO2 (R01974, EC 4.1.1.74). Catalysed by indolepyruvate decarboxylase: SNSL254_A2597.
- 2-Oxoadipate => Glutaryl-CoA. 2-Oxoadipate + CoA + NAD+ <=> Glutaryl-CoA + CO2 + NADH + H+ (R01933, EC 1.2.1.-). Catalysed by dihydrolipoyl dehydrogenase: lpdA (SNSL254_A0167); 2-oxoglutarate dehydrogenase E2 component (dihydrolipoamide succinyltransferase): sucB (SNSL254_A0796).
- Crotonoyl-CoA => (S)-3-Hydroxybutanoyl-CoA. (S)-3-Hydroxybutanoyl-CoA <=> Crotonoyl-CoA + H2O (R03026, EC 4.2.1.17). Catalysed by 3-hydroxyacyl-CoA dehydrogenase / enoyl-CoA hydratase / 3-hydroxybutyryl-CoA epimerase: fadJ (SNSL254_A2577); 3-hydroxyacyl-CoA dehydrogenase / enoyl-CoA hydratase / 3-hydroxybutyryl-CoA epimerase / enoyl-CoA isomerase: fadB (SNSL254_A4262).
- (S)-3-Hydroxybutanoyl-CoA => Acetoacetyl-CoA. (S)-3-Hydroxybutanoyl-CoA + NAD+ <=> Acetoacetyl-CoA + NADH + H+ (R01975, EC 1.1.1.35). Catalysed by 3-hydroxyacyl-CoA dehydrogenase / enoyl-CoA hydratase / 3-hydroxybutyryl-CoA epimerase: fadJ; 3-hydroxyacyl-CoA dehydrogenase / enoyl-CoA hydratase / 3-hydroxybutyryl-CoA epimerase / enoyl-CoA isomerase: fadB.
- Acetoacetyl-CoA => Acetyl-CoA. 2 Acetyl-CoA <=> CoA + Acetoacetyl-CoA (R00238, EC 2.3.1.9). Catalysed by acetyl-CoA C-acetyltransferase: SNSL254_A3251.

This pathway is Tryptophan metabolism - Salmonella enterica subsp. enterica serovar Newport SL254.
KEGG pathway see00380
Class: Metabolism > Amino acid metabolism
